One subsystem of filtered-Reactions.tbl (DriesClose/Validation-PaRMMoSaHN), a genome-scale metabolic model of an organism or community that the file does not name: 20 reactions and 6 genes.

- 2-Oxoglutarate + L-Tryptophan ⇌ L-Glutamate + Indolepyruvate in the cytosol. L-Tryptophan:2-oxoglutarate aminotransferase (EC 2.6.1.1, 2.6.1.57, 2.6.1.27), encoded by HFBJIN_21080 or HFBJIN_22180.
- 2-Oxoglutarate + L-Phenylalanine ⇌ L-Glutamate + Phenylpyruvate in the cytosol. L-Phenylalanine:2-oxoglutarate aminotransferase (EC 2.6.1.1, 2.6.1.57, 2.6.1.27), encoded by HFBJIN_21080 or HFBJIN_22180.
- 2-Oxoglutarate + 5-Hydroxy-L-tryptophan ⇌ L-Glutamate + 5-Hydroxyindolepyruvate in the cytosol. 5-Hydroxy-L-tryptophan:2-oxoglutarate aminotransferase (EC 2.6.1.1, 2.6.1.57, 2.6.1.27), encoded by HFBJIN_21080 or HFBJIN_22180.
- NAD + Ethanol ⇌ H+ + NADH + Acetaldehyde in the cytosol. Ethanol:NAD+ oxidoreductase (EC 1.1.1.1), encoded by HFBJIN_01535.
- NAD + Glycerol ⇌ H+ + NADH + D-Glyceraldehyde in the cytosol. Glycerol:NAD+ oxidoreductase (EC 1.1.1.1), encoded by HFBJIN_01535 or HFBJIN_19080.
- NAD + Retinol ⇌ H+ + NADH + Retinal in the cytosol. Retinol:NAD+ oxidoreductase (EC 1.1.1.1), encoded by HFBJIN_01535.
- H+ + NADH + Propanal ⇌ NAD + Optal in the cytosol. Propane-1,3-diol:NAD+ 1-oxidoreductase (EC 1.1.1.1), encoded by HFBJIN_01535 or HFBJIN_10030 or HFBJIN_23140.
- NAD + 2-phenylethanol ⇌ H+ + NADH + alpha-Tolualdehyde in the cytosol. Phenylethylalcohol:NAD+ oxidoreductase (EC 1.1.1.1), encoded by HFBJIN_01535.
- NAD + Tyrosol ⇌ H+ + NADH + 4-Hydroxyphenylacetaldehyde in the cytosol. 4-Hydroxyphenylethanol:NAD+ oxidoreductase (EC 1.1.1.1), encoded by HFBJIN_01535.
- NAD + 5beta-Cholestane-3alpha,7alpha,26-triol ⇌ H+ + NADH + 3alpha,7alpha-Dihydroxy-5beta-cholestan-26-al in the cytosol. rxn03282 (EC 1.1.1.1), encoded by HFBJIN_01535.
- NAD + 3,4-Dihydroxyphenylethyleneglycol ⇌ H+ + NADH + 3,4-Dihydroxymandelaldehyde in the cytosol. 3,4-Dihydroxyphenylethyleneglycol:NAD+ oxidoreductase (EC 1.1.1.1), encoded by HFBJIN_01535.
- NAD + Isoamyl alcohol ⇌ H+ + NADH + 3-Methylbutanal in the cytosol. 3-Methylbutanol:NAD(P) oxidoreductase (EC 1.1.1.1), encoded by HFBJIN_01535.
- NAD + 1-Naphthalenemethanol ⇌ H+ + NADH + 1-Naphthaldehyde in the cytosol. 1-hydroxymethylnaphthalene:NAD+ oxidoreductase (EC 1.1.1.1), encoded by HFBJIN_01535.
- NAD + (2-Naphthyl)methanol ⇌ H+ + NADH + 2-Naphthaldehyde in the cytosol. (2-naphthyl)methanol:NAD+ oxidoreductase (EC 1.1.1.1), encoded by HFBJIN_01535.
- H+ + NADH + Chloral hydrate → H2O + NAD + Trichloroethanol in the cytosol. Trichloroethanol:NAD+ oxidoreductase (EC 1.1.1.1), encoded by HFBJIN_01535.
- H+ + NADH + Aldophosphamide ⇌ NAD + Alcophosphamide in the cytosol. alcophosphamide:NAD+ oxidoreductase (EC 1.1.1.1), encoded by HFBJIN_01535.
- NAD + 2-Phenyl-1,3-propanediol monocarbamate ⇌ H+ + NADH + 3-Carbamoyl-2-phenylpropionaldehyde in the cytosol. 2-phenyl-1,3-propanediol monocarbamate:NAD+ oxidoreductase (EC 1.1.1.1), encoded by HFBJIN_01535.
- NAD + 4-Hydroxy-5-phenyltetrahydro-1,3-oxazin-2-one ⇌ H+ + NADH + 5-Phenyl-1,3-oxazinane-2,4-dione in the cytosol. 4-hydroxy-5-phenyltetrahydro-1,3-oxazin-2-one:NAD+ oxidoreductase (EC 1.1.1.1), encoded by HFBJIN_01535.
- NAD + trans-3-Chloro-2-propene-1-ol ⇌ H+ + NADH + 3-Chloroallyl aldehyde in the cytosol. trans-3-Chloro-2-propene-1-ol:NAD+ oxidoreductase (EC 1.1.1.1), encoded by HFBJIN_01535.
- NAD + cis-3-Chloro-2-propene-1-ol ⇌ H+ + NADH + cis-3-Chloroallyl aldehyde in the cytosol. cis-3-Chloro-2-propene-1-ol:NAD+ oxidoreductase (EC 1.1.1.1), encoded by HFBJIN_01535.

Subsystem: L-phenylalanine degradation III